376_genome (pavan-kumar-s/community_modelling): succinate to cytochrome bd oxidase electron transfer
Organism: an organism or community that the file does not name
8 reactions and 4 genes.

1. cytochrome oxidase bd (ubiquinol-8: 2 protons) (periplasm) (rxn08288_c0), EC 7.1.1.7, 1.10.3.14
   2 H+ [cytosol] + 0.5 O2 [cytosol] + Ubiquinol-8 [cytosol] => H2O [cytosol] + 2 H+ [extracellular space] + Ubiquinone-8 [cytosol]
   Genes: NODE_4_389279_387750 and NODE_4_387707_386571

2. ubiquinol oxidase (rxn12494_c0), EC 7.1.1.7, 1.10.3.14
   4 H+ [cytosol] + O2 [cytosol] + 2 Ubiquinol-8 [cytosol] => 2 H2O [cytosol] + 4 H+ [extracellular space] + 2 Ubiquinone-8 [cytosol]
   Genes: NODE_4_389279_387750 and NODE_4_387707_386571

3. fumarate reductase (rxn08527_c0), EC 1.3.5.1
   Fumarate + Menaquinol 8 => Succinate + Menaquinone 8  (cytosol)
   Genes: NODE_1_200805_202775 or NODE_1_513020_511458

4. fumarate reductase complex (i.e. FRD, involved in anaerobic respiration, repressed in aerobic respiration) (rxn09272_c0), EC 1.3.5.1
   Succinate + Ubiquinone-8 => Fumarate + Ubiquinol-8  (cytosol)
   Genes: NODE_1_200805_202775 or NODE_1_513020_511458

5. fumarate reductase (rxn08528_c0), EC 1.3.5.1
   Fumarate + 2-Demethylmenaquinol 8 => Succinate + 2-Demethylmenaquinone 8  (cytosol)
   Genes: NODE_1_200805_202775 or NODE_1_513020_511458

6. Succinic dehydrogenase (rxn09417_c0), EC 1.3.5.1
   Succinate + Ubiquinone-6 => Fumarate + Ubiquinol-6  (cytosol)
   Genes: NODE_1_200805_202775 or NODE_1_513020_511458

7. succinate dehydrogenase (menaquinol 7:0 proton) (rxn13706_c0), EC 1.3.5.1
   Fumarate [cytosol] + mql7 [extracellular space] <=> Succinate [cytosol] + Menaquinone 7 [extracellular space]
   Genes: NODE_1_200805_202775 or NODE_1_513020_511458

8. succinate dehydrogenase (methylmenaquinol 7: 0proton) (rxn13707_c0), EC 1.3.5.1
   Fumarate [cytosol] + methymenaquinol 7 [extracellular space] => Succinate [cytosol] + methylmenaquinone 7 [extracellular space]
   Genes: NODE_1_200805_202775 or NODE_1_513020_511458